A KEGG organism pathway
Organism: Mycolicibacterium smegmatis INHR1 (Prokaryotes > Bacteria > Actinomycetota > Mycolicibacterium)
The steps and any description are KEGG's general ones. This genome's genes are matched to them by orthology.

## Reaction sequence 1
Step 1: L-Glutamate => 4-Aminobutanoate. L-Glutamate <=> 4-Aminobutanoate + CO2 (R00261, EC 4.1.1.15). Catalysed by glutamate decarboxylase: LI99_07860.
Step 2: 4-Aminobutanoate <=> Succinate semialdehyde. 4-Aminobutanoate + 2-Oxoglutarate <=> Succinate semialdehyde + L-Glutamate (R01648, EC 2.6.1.19). Catalysed by 4-aminobutyrate aminotransferase: LI99_12380; 4-aminobutyrate aminotransferase / (S)-3-amino-2-methylpropionate transaminase / 5-aminovalerate transaminase: LI99_02885, LI99_14730, LI99_33045.
Step 3: Succinate semialdehyde => Succinate. Succinate semialdehyde + NAD+ + H2O <=> Succinate + NADH + H+ (R00713, EC 1.2.1.16). Catalysed by succinate-semialdehyde dehydrogenase / glutarate-semialdehyde dehydrogenase: LI99_02890, LI99_12385, LI99_14970, LI99_27385, LI99_29240, LI99_31905, LI99_33125. Alternatively: Succinate semialdehyde + NADP+ + H2O <=> Succinate + NADPH + H+ (R00714, EC 1.2.1.16, 1.2.1.79). Catalysed by succinate-semialdehyde dehydrogenase / glutarate-semialdehyde dehydrogenase: LI99_02890, LI99_12385, LI99_14970, LI99_27385, LI99_29240, LI99_31905, LI99_33125.

## Reaction sequence 2 (genes listed for only part of it)
Step 1: Acetyl-CoA <=> Acetoacetyl-CoA. 2 Acetyl-CoA <=> CoA + Acetoacetyl-CoA (R00238, EC 2.3.1.9). Catalysed by acetyl-CoA C-acetyltransferase: LI99_01865, LI99_09465, LI99_10990, LI99_11070, LI99_11130, LI99_17950, LI99_24335, LI99_26080, LI99_27300, LI99_27735, LI99_28295, LI99_29295.
Step 2: Acetoacetyl-CoA + Acetyl-CoA => (S)-3-Hydroxy-3-methylglutaryl-CoA. Reaction R01978. No gene is listed for this step.
Step 3: (S)-3-Hydroxy-3-methylglutaryl-CoA => Acetoacetate + Acetyl-CoA. (S)-3-Hydroxy-3-methylglutaryl-CoA <=> Acetyl-CoA + Acetoacetate (R01360, EC 4.1.3.4). Catalysed by hydroxymethylglutaryl-CoA lyase: LI99_10095, LI99_10330.
Step 4: Acetoacetate <=> (R)-3-Hydroxybutanoate. (R)-3-Hydroxybutanoate + NAD+ <=> Acetoacetate + NADH + H+ (R01361, EC 1.1.1.30). Catalysed by 3-hydroxybutyrate dehydrogenase: LI99_29800.
Step 5: From the product of step 3: Acetoacetate => Acetone. Reaction R01366. No gene is listed for this step.

## Further reactions
- Acetoacetate <=> Acetoacetyl-CoA. Succinyl-CoA + Acetoacetate <=> Succinate + Acetoacetyl-CoA (R00410, EC 2.8.3.5). Catalysed by 3-oxoacid CoA-transferase subunit A: LI99_09475; 3-oxoacid CoA-transferase subunit B: LI99_09480.
- Acetoacetate => Acetoacetyl-CoA. ATP + Acetoacetate + CoA <=> AMP + Diphosphate + Acetoacetyl-CoA (R01357, EC 6.2.1.16). Catalysed by acetoacetyl-CoA synthetase: LI99_29795.
- Propan-2-ol <=> Acetone. Propan-2-ol + NAD+ <=> Acetone + NADH + H+ (R10703, EC 1.1.1.-). Catalysed by NAD+-dependent secondary alcohol dehydrogenase Adh1: LI99_09865.
- Succinate <=> Fumarate. Quinone + Succinate <=> Hydroquinone + Fumarate (R02164, EC 1.3.5.1). Catalysed by succinate dehydrogenase flavoprotein subunit: sdhA (LI99_02080), LI99_08345, LI99_08455; succinate dehydrogenase iron-sulfur subunit: LI99_02075, LI99_08340; succinate dehydrogenase cytochrome b subunit: LI99_08355; succinate dehydrogenase membrane anchor subunit: LI99_08350.
- (R)-Malate <=> Pyruvate. (R)-Malate + NAD+ <=> Pyruvate + CO2 + NADH + H+ (R00215, EC 1.1.1.83). Catalysed by tartrate dehydrogenase/decarboxylase / D-malate dehydrogenase: LI99_09910.
- Pyruvate => (S)-2-Acetolactate. (S)-2-Acetolactate + CO2 <=> 2 Pyruvate (R00226, EC 2.2.1.6). Catalysed by acetolactate synthase I/II/III large subunit: LI99_07435, LI99_11795, LI99_21550, LI99_22075; acetolactate synthase I/III small subunit: LI99_11800.
- (R)-Acetoin <=> (R,R)-Butane-2,3-diol. (R,R)-Butane-2,3-diol + NAD+ <=> (R)-Acetoin + NADH + H+ (R02946, EC 1.1.1.4). Catalysed by (R,R)-butanediol dehydrogenase / meso-butanediol dehydrogenase / diacetyl reductase: LI99_24835; meso-butanediol dehydrogenase / (S,S)-butanediol dehydrogenase / diacetyl reductase: LI99_15485, LI99_24830.
- Diacetyl => (R)-Acetoin. (R)-Acetoin + NAD+ <=> Diacetyl + NADH + H+ (R02855, EC 1.1.1.303). Catalysed by (R,R)-butanediol dehydrogenase / meso-butanediol dehydrogenase / diacetyl reductase: LI99_24835; meso-butanediol dehydrogenase / (S,S)-butanediol dehydrogenase / diacetyl reductase: LI99_15485, LI99_24830.
- Diacetyl => (S)-Acetoin. Diacetyl + NADH + H+ <=> (S)-Acetoin + NAD+ (R09078, EC 1.1.1.304). Catalysed by meso-butanediol dehydrogenase / (S,S)-butanediol dehydrogenase / diacetyl reductase: LI99_15485, LI99_24830.
- (S)-Acetoin <=> (S,S)-Butane-2,3-diol. (S,S)-Butane-2,3-diol + NAD+ <=> (S)-Acetoin + NADH + H+ (R03707, EC 1.1.1.76). Catalysed by meso-butanediol dehydrogenase / (S,S)-butanediol dehydrogenase / diacetyl reductase: LI99_15485, LI99_24830.
- Pyruvate => Acetyl-CoA. 2 Reduced ferredoxin + Acetyl-CoA + CO2 + 2 H+ <=> 2 Oxidized ferredoxin + Pyruvate + CoA (R01196, EC 1.2.7.11). Catalysed by 2-oxoglutarate/2-oxoacid ferredoxin oxidoreductase subunit alpha: LI99_22985; 2-oxoglutarate/2-oxoacid ferredoxin oxidoreductase subunit beta: LI99_22980.
- Butanal => Butanoyl-CoA. Butanal + CoA + NAD+ <=> Butanoyl-CoA + NADH + H+ (R01172, EC 1.2.1.10). Catalysed by acetaldehyde dehydrogenase / alcohol dehydrogenase: LI99_01385; acetaldehyde dehydrogenase: LI99_20580, LI99_29370.
- Crotonoyl-CoA <=> (S)-3-Hydroxybutanoyl-CoA. (S)-3-Hydroxybutanoyl-CoA <=> Crotonoyl-CoA + H2O (R03026, EC 4.2.1.150, 4.2.1.17). Catalysed by enoyl-CoA hydratase: LI99_05205, LI99_11575, LI99_15615, LI99_23290, LI99_26100; short-chain-enoyl-CoA hydratase: LI99_20435; 3-hydroxyacyl-CoA dehydrogenase / enoyl-CoA hydratase / 3-hydroxybutyryl-CoA epimerase: LI99_28290.
- (S)-3-Hydroxybutanoyl-CoA <=> Acetoacetyl-CoA. (S)-3-Hydroxybutanoyl-CoA + NAD+ <=> Acetoacetyl-CoA + NADH + H+ (R01975, EC 1.1.1.35). Catalysed by 3-hydroxyacyl-CoA dehydrogenase / enoyl-CoA hydratase / 3-hydroxybutyryl-CoA epimerase: LI99_28290.
- (S)-3-Hydroxybutanoyl-CoA <=> Acetoacetyl-CoA. (S)-3-Hydroxybutanoyl-CoA + NADP+ <=> Acetoacetyl-CoA + NADPH + H+ (R01976, EC 1.1.1.157). Catalysed by 3-hydroxybutyryl-CoA dehydrogenase: LI99_04530, LI99_20390, LI99_20415, LI99_20420, LI99_33560.
- (S)-3-Hydroxybutanoyl-CoA <=> (R)-3-Hydroxybutanoyl-CoA (R03276, EC 5.1.2.3). Catalysed by 3-hydroxyacyl-CoA dehydrogenase / enoyl-CoA hydratase / 3-hydroxybutyryl-CoA epimerase: LI99_28290.
- (R)-3-Hydroxybutanoyl-CoA <=> Crotonoyl-CoA. (R)-3-Hydroxybutanoyl-CoA <=> Crotonoyl-CoA + H2O (R03027, EC 4.2.1.55). Catalysed by 3-hydroxybutyryl-CoA dehydratase: LI99_20695.
- Maleic acid <=> Fumarate (R01087, EC 5.2.1.1). Catalysed by maleate isomerase: LI99_06575, LI99_12420, LI99_19840, LI99_22805.
- meso-2,3-Butanediol <=> (S)-Acetoin. meso-2,3-Butanediol + NAD+ <=> (S)-Acetoin + NADH + H+ (R10504, EC 1.1.1.-). Catalysed by (R,R)-butanediol dehydrogenase / meso-butanediol dehydrogenase / diacetyl reductase: LI99_24835.
- meso-2,3-Butanediol <=> (R)-Acetoin. meso-2,3-Butanediol + NAD+ <=> (R)-Acetoin + NADH + H+ (R10505, EC 1.1.1.-). Catalysed by meso-butanediol dehydrogenase / (S,S)-butanediol dehydrogenase / diacetyl reductase: LI99_15485, LI99_24830.
- Propane => Propan-2-ol. Propane + NADH + H+ + Oxygen <=> Propan-2-ol + NAD+ + H2O (R10702, EC 1.14.13.227). Catalysed by propane 2-monooxygenase large subunit: LI99_09835; propane 2-monooxygenase small subunit: LI99_09845; propane monooxygenase reductase component: LI99_09840; propane monooxygenase coupling protein: LI99_09850.

## Compounds on the reference map, across all species
Pyruvate; Acetyl-CoA; L-Glutamate; 2-Oxoglutarate; Succinate; Succinyl-CoA; Fumarate; Methanol; Butanoyl-CoA; Acetoacetate; Acetone; Succinate semialdehyde; Butanoic acid; Acetoacetyl-CoA; 4-Aminobutanoate; (S)-3-Hydroxy-3-methylglutaryl-CoA; (R)-Malate; Diacetyl; (R)-Acetoin; Crotonoyl-CoA; 4-Hydroxybutanoic acid; (R)-3-Hydroxybutanoate; (S)-3-Hydroxybutanoyl-CoA; Maleic acid; Butanal; (S)-Acetoin; Propan-2-ol; Vinylacetyl-CoA; Glutaconyl-1-CoA; Butanoylphosphate; 2-Hydroxyglutarate; (R,R)-Butane-2,3-diol; (S,S)-Butane-2,3-diol; 2-Hydroxyglutaryl-CoA; (R)-3-Hydroxybutanoyl-CoA; (R)-3-((R)-3-Hydroxybutanoyloxy)butanoate; (S)-2-Acetolactate; 1-Butanol; Poly-beta-hydroxybutyrate; 3-Butynoate; 3-Butyn-1-al; 3-Butyn-1-ol; 4-Hydroxybutyryl-CoA; Methyl acetate; meso-2,3-Butanediol; Propane; Butane

Name of this pathway: Butanoate metabolism - Mycolicibacterium smegmatis INHR1
KEGG pathway msn00650
Class: Metabolism > Carbohydrate metabolism

## Modules complete in this genome
- GABA (gamma-Aminobutyrate) shunt (M00027)

## Related pathways
- Glycolysis / Gluconeogenesis; Citrate cycle (TCA cycle); Alanine, aspartate and glutamate metabolism; Arginine and proline metabolism; Pyruvate metabolism; Vitamin B6 metabolism
